3-chlorocatechol degradation I (ortho) in Diaphorobacter nitroreducens
Subsystem of Diaphorobacter-nitroreducens (paromita98/RECONSTRUCTION-OF-GENOME-SCALE-METABOLIC-MODEL), a genome-scale metabolic model of Diaphorobacter nitroreducens. It holds 24 reactions and 8 genes.

- 2-Chloro-5-oxo-2,5-dihydrofuran-2-acetate <=> H+ + 3-Chloro-cis,cis-muconate in the cytosol. 2-Chloro-2,5-dihydro-5-oxofuran-2-acetate lyase (decyclizing) (EC 5.5.1.7), encoded by NZ_CP016278_1_3074505_3073387.
- 3-Chloro-cis,cis-muconate <=> 4-Carboxymethylenebut-2-en-4-olide + Cl- in the cytosol. rxn06910 (EC 5.5.1.7), encoded by NZ_CP016278_1_3074505_3073387.
- trans-2-Chlorodienelactone + Cl- <=> 2,5-Dichloro-cis,cis-muconate in the cytosol. rxn03693 (EC 5.5.1.7), encoded by NZ_CP016278_1_3074505_3073387.
- 2,3,5-Trichloro-cis,cis-muconate <=> Cl- + 2,5-Dichloro-carboxymethylenebut-2-en-4-olide in the cytosol. 2-chloro-2,5-dihydro-5-oxofuran-2-acetate lyase (EC 5.5.1.7), encoded by NZ_CP016278_1_3074505_3073387.
- 2-Chloro-cis,cis-muconate <=> Cl- + trans-4-Carboxymethylenebut-2-en-4-olide in the cytosol. 2-chloro-2,5-dihydro-5-oxofuran-2-acetate lyase (decyclizing) (EC 5.5.1.7), encoded by NZ_CP016278_1_3074505_3073387.
- Tetrachloro-cis,cis-muconate <=> Cl- + 2,3,5-Trichlorodienelactone in the cytosol. 2,3,5-trichlorodienelactone lyase (decyclizing) (EC 5.5.1.7), encoded by NZ_CP016278_1_3074505_3073387.
- 3,5-Dichloro-2-methylmuconolactone <=> H+ + Cl- + 3-Chloro-2-methyldienelactone in the cytosol. chloromuconate cycloisomerase (EC 5.5.1.7), encoded by NZ_CP016278_1_3074505_3073387.
- 3,5-Dichloro-2-methylmuconate <=> Cl- + 2-Chloro-5-methyl-cis-dienelactone in the cytosol. chloromuconate cycloisomerase (EC 5.5.1.7), encoded by NZ_CP016278_1_3074505_3073387.
- H2O + 2-Chloro-5-methyl-cis-dienelactone => H+ + 2-Chloro-5-methylmaleylacetate in the cytosol. dienelactone hydrolase (EC 3.1.1.45), encoded by NZ_CP016278_1_86704_87459.
- H2O + 3-Chloro-2-methyldienelactone => H+ + 3-Chloro-2-methylmaleylacetate in the cytosol. dienelactone hydrolase (EC 3.1.1.45), encoded by NZ_CP016278_1_86704_87459.
- H2O + 2,3,5-Trichlorodienelactone => H+ + 2,3,5-Trichloromaleylacetate in the cytosol. 2,3,5-trichlorodienelactone lactonohydrolase (EC 3.1.1.45), encoded by NZ_CP016278_1_86704_87459.
- H2O + trans-4-Carboxymethylenebut-2-en-4-olide => H+ + Maleylacetate in the cytosol. 4-carboxymethylenebut-2-en-4-olide lactonohydrolase (EC 3.1.1.45), encoded by NZ_CP016278_1_86704_87459.
- H+ + NADH + Maleylacetate => NAD + 3-Oxoadipate in the cytosol. 3-oxoadipate:NAD+ oxidoreductase (EC 1.3.1.32), encoded by NZ_CP016278_1_1146172_1147626 or NZ_CP016278_1_1242320_1243795 or NZ_CP016278_1_2094797_2096215 or NZ_CP016278_1_2209637_2208204 or NZ_CP016278_1_470053_468872 or NZ_CP016278_1_747386_745956.
- H+ + NADPH + Maleylacetate => NADP + 3-Oxoadipate in the cytosol. 3-oxoadipate:NADP+ oxidoreductase (EC 1.3.1.32), encoded by NZ_CP016278_1_1146172_1147626 or NZ_CP016278_1_1242320_1243795 or NZ_CP016278_1_2094797_2096215 or NZ_CP016278_1_2209637_2208204 or NZ_CP016278_1_470053_468872 or NZ_CP016278_1_747386_745956.
- H2O + 5-Fluoromuconolactone <=> 2 H+ + Maleylacetate + F- in the cytosol. 5-fluoromuconolactone lactonohydrolase (EC 3.1.1.45), encoded by NZ_CP016278_1_86704_87459.
- H2O + 4-Fluoromuconolactone <=> 2 H+ + Maleylacetate + F- in the cytosol. 4-fluoromuconolactone lactonohydrolase (EC 3.1.1.45), encoded by NZ_CP016278_1_86704_87459.
- H2O + 2,5-Dichloro-carboxymethylenebut-2-en-4-olide => H+ + 2,5-Dichloro-4-oxohex-2-enedioate in the cytosol. 4-carboxymethylenebut-2-en-4-olide lactonohydrolase (EC 3.1.1.45), encoded by NZ_CP016278_1_86704_87459.
- H2O + 4-Carboxymethylenebut-2-en-4-olide => H+ + Maleylacetate in the cytosol. 4-Carboxymethylenebut-2-en-4-olide lactonohydrolase (EC 3.1.1.45), encoded by NZ_CP016278_1_86704_87459.
- 4-Methylmuconolactone <=> H+ + 3-Methyl-cis,cis-muconate in the cytosol. 4-Methylmuconolactone lyase (decyclizing) (EC 5.5.1.1), encoded by NZ_CP016278_1_3074505_3073387.
- H2O + Protoanemonin => H+ + cis-Acetylacrylate in the cytosol. Protoanemonin lactonohydrolase (EC 3.1.1.45), encoded by NZ_CP016278_1_86704_87459.
- H2O + cis-2-Chlorodienelactone => H+ + 2-Chloromaleylacetate in the cytosol. rxn03801 (EC 3.1.1.45), encoded by NZ_CP016278_1_86704_87459.
- H+ + 2-Fluoro-cis,cis-muconate => 5-Fluoromuconolactone in the cytosol. 5-fluoromuconolactone lyase (decyclizing) (EC 5.5.1.7), encoded by NZ_CP016278_1_3074505_3073387.
- H+ + 3,5-Dichloro-2-methylmuconate <=> 3,5-Dichloro-2-methylmuconolactone in the cytosol. chloromuconate chloromuconate (EC 5.5.1.7), encoded by NZ_CP016278_1_3074505_3073387.
- H+ + NADH + 5-Methylmaleylacetate => NAD + 2-Methyl-3-oxoadipate in the cytosol. maleylacetate reductase (EC 1.3.1.32), encoded by NZ_CP016278_1_1146172_1147626 or NZ_CP016278_1_1242320_1243795 or NZ_CP016278_1_2094797_2096215 or NZ_CP016278_1_2209637_2208204 or NZ_CP016278_1_470053_468872 or NZ_CP016278_1_747386_745956.